Unassigned in Bacillus subtilis subsp subtilis str NCIB 3610
Subsystem of AGORA2 Bacillus subtilis subsp subtilis str NCIB 3610, a genome-scale metabolic model of Bacillus subtilis subsp subtilis str NCIB 3610, version 2.01. It holds 6 reactions and 4 genes.

- H+ + Oxaloacetate → CO2 + Pyruvate in the cytosol. Oxaloacetate Decarboxylase (EC 1.1.1.38, 1.1.1.40, 4.1.1.-, 4.1.1.3), encoded by BS3610_RS13635.
- ATP + H+ + Propionate → Propinol adenylate + Diphosphate in the cytosol. Propanoate:CoA ligase (AMP-forming) irreversible, encoded by BS3610_RS16855.
- Propinol adenylate + CoA ⇌ AMP + H+ + Propanoyl-CoA in the cytosol. Propinol Adenylate:Coa Ligase (AMP-Forming) Ec:6.2.1.17 Ec:6.2.1.1, encoded by BS3610_RS16855.
- ATP + D-glycerate → 3-Phospho-D-glycerate + ADP + H+ in the cytosol. ATP:(R)-Glycerate 3-Phosphotransferase Ec:2.7.1.31, encoded by BS3610_RS22330.
- Isocitrate + NADP+ ⇌ oxalatosuccinate(3-) + H+ + NADPH in the cytosol. Isocitrate:NADP+ Oxidoreductase (Decarboxylating) Ec:1.1.1.42, encoded by BS3610_RS16560.
- oxalatosuccinate(3-) + H+ → 2-Oxoglutarate + CO2 in the cytosol. Oxalosuccinate:NADP+ Oxidoreductase (Decarboxylating) Ec:1.1.1.42, encoded by BS3610_RS16560.

Genes: BS3610_RS13635, BS3610_RS16560, BS3610_RS16855, BS3610_RS22330